One subsystem of Arabidopsis_thaliana_SEED_model (SysBioInra/RBApy), a genome-scale metabolic model of Arabidopsis thaliana: 22 reactions and 22 genes.
The model file names no subsystems; reactions are grouped by the subsystem or pathway that their identifiers have in BiGG, VMH, KEGG or MetaCyc, so a group may be only a fragment of its pathway.

1. NAD+ phosphohydrolase, EC 3.6.1.22, 3.6.1.9
   H2O + NAD → AMP + 2 H+ + Nicotinamide ribonucleotide  (cytosol_0)
   Genes: (NUDX19 or NUDT10 or NUDT4) or (NUDT7 or NUDT2 or NUDT6)

2. ATP:nicotinamide-nucleotide adenylyltransferase, EC 2.7.7.1, 2.7.7.18
   ATP + Nicotinamide ribonucleotide ⇌ NAD + PPi  (cytosol_0)
   Genes: NMNAT

3. Nicotinamide D-ribonucleotide phosphoribohydrolase, EC 3.2.2.14, 3.2.2.6
   H2O + Nicotinamide ribonucleotide → H+ + ribose-5-phosphate + Nicotinamide  (cytosol_0)
   Genes: unknown gene

4. Nicotinamide amidohydrolase, EC 3.5.1.19, 3.5.1.4
   H2O + Nicotinamide → NH3 + Niacin  (cytosol_0)
   Genes: AT3G16190 or (NIC3 or NIC2 or NIC1)

5. S-Adenosyl-L-methionine:nicotinate N-methyltransferase, EC 2.1.1.7
   S-Adenosyl-L-methionine + Niacin ⇌ S-Adenosyl-homocysteine + Gynesine  (cytosol_0)
   Genes: unknown gene

6. Nicotinate D ribonucleotide diphosphate phosphoribosyltransferase, EC 2.4.2.11
   PRPP + Niacin → PPi + Nicotinate ribonucleotide  (cytosol_0)
   Genes: NAPRT2 or NAPRT1

7. ATP:nicotinamide-nucleotide adenylyltransferase, EC 2.7.7.1, 2.7.7.18
   ATP + Nicotinate ribonucleotide ⇌ PPi + Deamido-NAD  (cytosol_0)
   Genes: NMNAT or NMNAT

8. deamido NAD plus ammonia ligase AMP forming, EC 6.3.1.5, 6.3.5.1
   ATP + NH3 + Deamido-NAD → NAD + PPi + AMP + 2 H+  (cytosol_0)
   Genes: AT1G55090

9. Nicotinamide ribonucleotide phosphohydrolase, EC 3.1.3.5
   H2O + Nicotinamide ribonucleotide ⇌ Phosphate + N-Ribosylnicotinamide  (cytosol_0)
   Genes: AT4G14930 or AT1G72880 or AT2G38680

10. ATP:N-ribosylnicotinamide 5'-phosphotransferase, EC 2.7.1.22
   ATP + N-Ribosylnicotinamide → ADP + H+ + Nicotinamide ribonucleotide  (cytosol_0)
   Genes: unknown gene

11. NAD+ phosphohydrolase, EC 3.6.1.22, 3.6.1.9
   H2O + NAD → AMP + 2 H+ + Nicotinamide ribonucleotide  (stroma_0)
   Genes: NUDX19 or NUDT10 or NUDT4

12. ATP:NAD+ 2'-phosphotransferase, EC 2.7.1.23
   ATP + NAD → NADP + ADP + H+  (cytosol_0)
   Genes: NADK2 or NADK1

13. ATP:NAD+ 2'-phosphotransferase, EC 2.7.1.23
   ATP + NAD → NADP + ADP + H+  (stroma_0)
   Genes: NADK2 or NADK1

14. NADPH:NAD+ oxidoreductase (B-specific), EC 1.6.1.1, 1.6.1.2, 1.6.1.3
   NAD + NADPH ⇌ NADH + NADP  (cytosol_0)
   Genes: unknown gene

15. NADP plus 2 phosphohydrolase, EC 3.1.3.-, 3.1.3.2
   H2O + NADP ⇌ NAD + Phosphate  (cytosol_0)
   Genes: unknown gene

16. L aspartate oxygen oxidoreductase, EC 1.4.3.16
   O2 + L-Aspartate → H2O2 + H+ + Iminoaspartate  (cytosol_0)
   Genes: AO

17. glycerone phosphate iminosuccinate alkyltransferase cyclizing, EC 2.5.1.72
   2 H2O + Phosphate + Quinolinate ⇌ Glycerone-phosphate + Iminoaspartate  (cytosol_0)
   Genes: QS

18. L aspartate oxygen oxidoreductase d0, EC 1.4.3.16
   O2 + L-Aspartate → H2O2 + H+ + Iminoaspartate  (stroma_0)
   Genes: AO

19. glycerone phosphate iminosuccinate alkyltransferase cyclizing d0, EC 2.5.1.72
   2 H2O + Phosphate + Quinolinate ⇌ Glycerone-phosphate + Iminoaspartate  (stroma_0)
   Genes: QS

20. ATP beta D ribosylnicotinate 5 phosphotransferase, EC 2.7.1.173, 2.7.1.22
   ATP + Nicotinate D-ribonucleoside → ADP + H+ + Nicotinate ribonucleotide  (cytosol_0)
   Genes: unknown gene

21. Nicotinate nucleotide pyrophosphate phosphoribosyltransferase carboxylating, EC 2.4.2.19
   H+ + PRPP + Quinolinate → CO2 + PPi + Nicotinate ribonucleotide  (cytosol_0)
   Genes: QPT

22. Nicotinate nucleotide pyrophosphate phosphoribosyltransferase carboxylating d0, EC 2.4.2.19
   H+ + PRPP + Quinolinate → CO2 + PPi + Nicotinate ribonucleotide  (stroma_0)
   Genes: QPT

Genes: NUDX19, NUDT10, NUDT4, NUDT7, NUDT2, NUDT6, NADK2, NADK1, NMNAT, AT1G55090, AO, AT3G16190, NIC3, NIC2, NIC1, NAPRT2, NAPRT1, AT4G14930, AT1G72880, AT2G38680, QPT, QS

Subsystem: Nicotinate and nicotinamide metabolism